# Pantothenate and CoA biosynthesis - Acidithiobacillus caldus SM-1
KEGG pathway acu00770
Organism: Acidithiobacillus caldus SM-1 (Prokaryotes > Bacteria > other Pseudomonadota > Acidithiobacillus)
The steps and any description are KEGG's general ones. This genome's genes are matched to them by orthology.
Class: Metabolism > Metabolism of cofactors and vitamins

Coenzyme A biosynthesis, pantothenate => CoA (module M00120, complete in this genome):
1. Pantothenate => D-4'-Phosphopantothenate. ATP + Pantothenate <=> ADP + D-4'-Phosphopantothenate (R03018, EC 2.7.1.33). Catalysed by type III pantothenate kinase: Atc_0416.
2. D-4'-Phosphopantothenate => (R)-4'-Phosphopantothenoyl-L-cysteine. CTP + D-4'-Phosphopantothenate + L-Cysteine <=> CMP + Diphosphate + (R)-4'-Phosphopantothenoyl-L-cysteine (R04231, EC 6.3.2.5). Catalysed by phosphopantothenoylcysteine decarboxylase / phosphopantothenate---cysteine ligase: Atc_2497.
3. (R)-4'-Phosphopantothenoyl-L-cysteine => Pantetheine 4'-phosphate. (R)-4'-Phosphopantothenoyl-L-cysteine <=> Pantetheine 4'-phosphate + CO2 (R03269, EC 4.1.1.36). Catalysed by phosphopantothenoylcysteine decarboxylase / phosphopantothenate---cysteine ligase: Atc_2497.
4. Pantetheine 4'-phosphate <=> Dephospho-CoA. ATP + Pantetheine 4'-phosphate <=> Diphosphate + Dephospho-CoA (R03035, EC 2.7.7.3). Catalysed by pantetheine-phosphate adenylyltransferase: Atc_0471.
5. Dephospho-CoA => CoA. ATP + Dephospho-CoA <=> ADP + CoA (R00130, EC 2.7.1.24). Catalysed by dephospho-CoA kinase: Atc_2863.

Pantothenate biosynthesis, valine/L-aspartate => pantothenate (module M00119, partly present):
1. L-Valine <=> 3-Methyl-2-oxobutanoic acid. L-Valine + 2-Oxoglutarate <=> 3-Methyl-2-oxobutanoic acid + L-Glutamate (R01214, EC 2.6.1.42). Catalysed by branched-chain amino acid aminotransferase: Atc_1972.
2. 3-Methyl-2-oxobutanoic acid => 2-Dehydropantoate. 5,10-Methylenetetrahydrofolate + 3-Methyl-2-oxobutanoic acid + H2O <=> Tetrahydrofolate + 2-Dehydropantoate (R01226, EC 2.1.2.11). Catalysed by 3-methyl-2-oxobutanoate hydroxymethyltransferase: Atc_1509.
3. 2-Dehydropantoate <=> (R)-Pantoate. Reaction R02472. No gene is listed for this step.
4. New starting compound: L-Aspartate => beta-Alanine. L-Aspartate <=> beta-Alanine + CO2 (R00489, EC 4.1.1.11). Catalysed by aspartate 1-decarboxylase: Atc_2718.
5. (R)-Pantoate + beta-Alanine => Pantothenate. ATP + (R)-Pantoate + beta-Alanine <=> AMP + Diphosphate + Pantothenate (R02473, EC 6.3.2.1). Catalysed by pantoate--beta-alanine ligase: Atc_1508.

Further reactions:
* CoA + Apo-[acyl-carrier protein] => Acyl-carrier protein + Adenosine 3',5'-bisphosphate. CoA + Apo-[acyl-carrier protein] <=> Adenosine 3',5'-bisphosphate + Acyl-carrier protein (R01625, EC 2.7.8.7). Catalysed by holo-[acyl-carrier protein] synthase: Atc_2295.
* Pyruvate => (S)-2-Acetolactate. (S)-2-Acetolactate + CO2 <=> 2 Pyruvate (R00226, EC 2.2.1.6). Catalysed by acetolactate synthase I/II/III large subunit: Atc_1766; acetolactate synthase I/III small subunit: Atc_1765.
* (S)-2-Acetolactate => (R)-2,3-Dihydroxy-3-methylbutanoate. (R)-2,3-Dihydroxy-3-methylbutanoate + NADP+ <=> (S)-2-Acetolactate + NADPH + H+ (R04439, EC 1.1.1.86). Catalysed by ketol-acid reductoisomerase: Atc_1764.
* (R)-2,3-Dihydroxy-3-methylbutanoate => 3-Methyl-2-oxobutanoic acid. (R)-2,3-Dihydroxy-3-methylbutanoate <=> 3-Methyl-2-oxobutanoic acid + H2O (R04441, EC 4.2.1.9). Catalysed by dihydroxy-acid dehydratase: Atc_0816, Atc_1044.
* Pantetheine => Pantetheine 4'-phosphate. ATP + Pantetheine <=> ADP + Pantetheine 4'-phosphate (R02971, EC 2.7.1.33). Catalysed by type III pantothenate kinase: Atc_0416.
* N-((R)-Pantothenoyl)-L-cysteine => (R)-4'-Phosphopantothenoyl-L-cysteine. ATP + N-((R)-Pantothenoyl)-L-cysteine <=> ADP + (R)-4'-Phosphopantothenoyl-L-cysteine (R04391, EC 2.7.1.33). Catalysed by type III pantothenate kinase: Atc_0416.

Modules complete in this genome:
* Valine/isoleucine biosynthesis, pyruvate => valine / 2-oxobutanoate => isoleucine (M00019)
* Coenzyme A biosynthesis, pantothenate => CoA (M00120)
